SRR9219922.asm1 (Gibbons-Lab/2021_microbiome_course_data): Fatty Acid Metabolism
Organism: an organism or community that the file does not name
16 reactions and 3 genes.
The model file names no subsystems; reactions are grouped by the subsystem or pathway that their identifiers have in BiGG, VMH, KEGG or MetaCyc, so a group may be only a fragment of its pathway.

- ATP + CoA + Tetradecenoate (n-C14:1) -> AMP + Diphosphate + Tetradecenoyl-CoA (n-C14:1CoA) in the cytosol. Fatty acid  CoA ligase  tetradecenoate (EC 6.2.1.3), encoded by k141_31_8. MetaNetX MNXR99148.
- ATP + CoA + Hexanoate (n-C6:0) -> AMP + Hexanoyl-CoA (n-C6:0CoA) + Diphosphate in the cytosol. Fatty acid  CoA ligase  hexanoate, encoded by k141_31_8.
- H+ + Malonyl CoA -> Acetyl-CoA + CO2 in the cytosol. Malonyl-CoA Decarboxylase cytoplasmic (EC 4.1.1.9), encoded by k141_136_13. Rhea 18781, 18782; KEGG R00233; MetaNetX MNXR101412.
- Acetyl-CoA + 8 H+ + 3 Malonyl CoA + 6 NADPH -> 3 CO2 + 4 CoA + 2 H2O + 6 NADP+ + Octanoate (n-C8:0) in the cytosol. Fatty acid synthase  n C80   lumped reaction (EC 2.3.1.85), encoded by k141_106_18. MetaNetX MNXR99416.
- 3 H+ + Malonyl CoA + 2 NADPH + Octanoate (n-C8:0) -> CO2 + CoA + Decanoate (n-C10:0) + H2O + 2 NADP+ in the cytosol. Fatty acid synthase  n C100 (EC 2.3.1.85), encoded by k141_106_18. MetaNetX MNXR99382.
- Decanoate (n-C10:0) + 3 H+ + Malonyl CoA + 2 NADPH -> CO2 + CoA + Dodecanoate (n-C12:0) + H2O + 2 NADP+ in the cytosol. Fatty acid synthase  n C120 (EC 2.3.1.85), encoded by k141_106_18. MetaNetX MNXR99386.
- Dodecanoate (n-C12:0) + 3 H+ + Malonyl CoA + 2 NADPH -> CO2 + CoA + H2O + 2 NADP+ + Tetradecanoate (n-C14:0) in the cytosol. Fatty acid synthase  n C140 (EC 2.3.1.85), encoded by k141_106_18. MetaNetX MNXR99390.
- 3 H+ + Malonyl CoA + 2 NADPH + Tetradecanoate (n-C14:0) -> CO2 + CoA + H2O + Hexadecanoate (n-C16:0) + 2 NADP+ in the cytosol. Fatty acid synthase  n C160 (EC 2.3.1.85), encoded by k141_106_18. MetaNetX MNXR99396.
- 3 H+ + Hexadecanoate (n-C16:0) + Malonyl CoA + 2 NADPH -> CO2 + CoA + H2O + 2 NADP+ + Octadecanoate (n-C18:0) in the cytosol. Fatty acid synthase  n C180 (EC 2.3.1.85), encoded by k141_106_18. MetaNetX MNXR99402.
- ATP + 9 CoA + 8 FAD + 8 H2O + 8 NAD+ + Octadecanoate (n-C18:0) -> 9 Acetyl-CoA + AMP + 8 FADH2 + 8 H+ + 8 NADH + Diphosphate in the cytosol. Fatty acid oxidation (octadecanoate), no gene assigned. MetaNetX MNXR99259.
- 4 H+ + Hexadecanoate (n-C16:0) + Malonyl CoA + 3 NADPH + O2 -> CO2 + CoA + 3 H2O + 3 NADP+ + Octadecenoate (n-C18:1) in the cytosol. Fatty acid synthase  n C181, encoded by k141_106_18. MetaNetX MNXR99406.
- 4 H+ + Malonyl CoA + 3 NADPH + O2 + Tetradecanoate (n-C14:0) -> CO2 + CoA + 3 H2O + Hexadecenoate (n-C16:1) + 3 NADP+ in the cytosol. Fatty acid synthase  n C161, encoded by k141_106_18. MetaNetX MNXR99400.
- ATP + 8 CoA + 6 FAD + 7 H2O + Hexadecenoate (n-C16:1) + 7 NAD+ -> 8 Acetyl-CoA + AMP + 6 FADH2 + 7 H+ + 7 NADH + Diphosphate in the cytosol. FAO11, no gene assigned. MetaNetX MNXR99247.
- ATP + CoA + Dodecanoate (n-C12:0) -> AMP + Dodecanoyl-CoA (n-C12:0CoA) + Diphosphate in the cytosol. Long-Chain-Fatty-Acid Coenzyme A Ligase, encoded by k141_31_8.
- H2O + Pentanoyl-CoA -> CoA + H+ + Pentanoate in the cytosol. Fatty acid CoA thioesterase  pentanoate, no gene assigned.
- ATP + CoA + Pentanoate -> AMP + Diphosphate + Pentanoyl-CoA in the cytosol. Fatty acid  CoA ligase  pentanoate, encoded by k141_31_8.